Model Exported from COBRA Toolbox (emilpaulitz/PCM): lipid remodeling, cold stress (part 3 of 3)
Organism: an organism or community that the file does not name
306 reactions and 2 genes.

- [FA0705] CoA 16:3(7Z,10Z,13Z) [(7Z,10Z,13Z)-Hexadecatrienoyl-CoA] [chloroplastMembrane] + [GL0201] DG(18:2(9Z,12Z)/16:1(7Z)), prokaryotic [chloroplastMembrane] + 0.462465 prot_G00821 [chloroplast] → CoA [chloroplast] + [GL0301] TG(16:1(7Z)_16:3(7Z,10Z,13Z)_18:2(9Z,12Z)) [plastoglobuli]. phytyl ester synthase (EC 2.3.1.-), encoded by ATAre_1_3G35650.
- [FA0705] CoA 16:3(7Z,10Z,13Z) [(7Z,10Z,13Z)-Hexadecatrienoyl-CoA] [chloroplastMembrane] + [GL0201] DG(18:2(9Z,12Z)/16:2(7Z,10Z)), prokaryotic [chloroplastMembrane] + 0.459743 prot_G00170 [chloroplast] → CoA [chloroplast] + [GL0301] TG(16:2(7Z,10Z)_16:3(7Z,10Z,13Z)_18:2(9Z,12Z)) [plastoglobuli]. phytyl ester synthase (EC 2.3.1.-), encoded by ATAre_1_1G50270.
- [FA0705] CoA 16:3(7Z,10Z,13Z) [(7Z,10Z,13Z)-Hexadecatrienoyl-CoA] [chloroplastMembrane] + [GL0201] DG(18:2(9Z,12Z)/16:2(7Z,10Z)), prokaryotic [chloroplastMembrane] + 0.462465 prot_G00821 [chloroplast] → CoA [chloroplast] + [GL0301] TG(16:2(7Z,10Z)_16:3(7Z,10Z,13Z)_18:2(9Z,12Z)) [plastoglobuli]. phytyl ester synthase (EC 2.3.1.-), encoded by ATAre_1_3G35650.
- [FA0706] 16:0-acp [Hexadecanoyl-[acyl-carrier-protein]] [chloroplast] + [GL0201] DG(16:2(7Z,10Z)/16:3(7Z,10Z,13Z)) [chloroplastMembrane] + 0.459743 prot_G00170 [chloroplast] → holo-[acyl-carrier-protein] [chloroplast] + [GL0301] TG(16:2(7Z,10Z)/16:3(7Z,10Z,13Z)/16:0) [plastoglobuli]. phytyl ester synthase (EC 2.3.1.-), encoded by ATAre_1_1G50270.
- [FA0706] 16:0-acp [Hexadecanoyl-[acyl-carrier-protein]] [chloroplast] + [GL0201] DG(16:2(7Z,10Z)/16:3(7Z,10Z,13Z)) [chloroplastMembrane] + 0.462465 prot_G00821 [chloroplast] → holo-[acyl-carrier-protein] [chloroplast] + [GL0301] TG(16:2(7Z,10Z)/16:3(7Z,10Z,13Z)/16:0) [plastoglobuli]. phytyl ester synthase (EC 2.3.1.-), encoded by ATAre_1_3G35650.
- [FA0705] CoA 16:3(7Z,10Z,13Z) [(7Z,10Z,13Z)-Hexadecatrienoyl-CoA] [chloroplastMembrane] + [GL0201] DG(18:2(9Z,12Z)/16:3(7Z,10Z,13Z)), prokaryotic [chloroplastMembrane] + 0.459743 prot_G00170 [chloroplast] → CoA [chloroplast] + [GL0301] TG(18:2(9Z,12Z)/16:3(7Z,10Z,13Z)/16:3(7Z,10Z,13Z)) [plastoglobuli]. phytyl ester synthase (EC 2.3.1.-), encoded by ATAre_1_1G50270.
- [FA0705] CoA 16:3(7Z,10Z,13Z) [(7Z,10Z,13Z)-Hexadecatrienoyl-CoA] [chloroplastMembrane] + [GL0201] DG(18:2(9Z,12Z)/16:3(7Z,10Z,13Z)), prokaryotic [chloroplastMembrane] + 0.462465 prot_G00821 [chloroplast] → CoA [chloroplast] + [GL0301] TG(18:2(9Z,12Z)/16:3(7Z,10Z,13Z)/16:3(7Z,10Z,13Z)) [plastoglobuli]. phytyl ester synthase (EC 2.3.1.-), encoded by ATAre_1_3G35650.
- [FA0705] CoA 16:3(7Z,10Z,13Z) [(7Z,10Z,13Z)-Hexadecatrienoyl-CoA] [chloroplastMembrane] + [GL0201] DG(18:3(9Z,12Z,15Z)/16:2(7Z,10Z)), prokaryotic [chloroplastMembrane] + 0.459743 prot_G00170 [chloroplast] → CoA [chloroplast] + [GL0301] TG(16:2(7Z,10Z)_16:3(7Z,10Z,13Z)_18:3(9Z,12Z,15Z)) [plastoglobuli]. phytyl ester synthase (EC 2.3.1.-), encoded by ATAre_1_1G50270.
- [FA0705] CoA 16:3(7Z,10Z,13Z) [(7Z,10Z,13Z)-Hexadecatrienoyl-CoA] [chloroplastMembrane] + [GL0201] DG(18:3(9Z,12Z,15Z)/16:2(7Z,10Z)), prokaryotic [chloroplastMembrane] + 0.462465 prot_G00821 [chloroplast] → CoA [chloroplast] + [GL0301] TG(16:2(7Z,10Z)_16:3(7Z,10Z,13Z)_18:3(9Z,12Z,15Z)) [plastoglobuli]. phytyl ester synthase (EC 2.3.1.-), encoded by ATAre_1_3G35650.
- [FA0705] CoA 16:3(7Z,10Z,13Z) [(7Z,10Z,13Z)-Hexadecatrienoyl-CoA] [chloroplastMembrane] + [GL0201] DG(18:3(9Z,12Z,15Z)/16:3(7Z,10Z,13Z)), prokaryotic [chloroplastMembrane] + 0.459743 prot_G00170 [chloroplast] → CoA [chloroplast] + [GL0301] TG(18:3(9Z,12Z,15Z)/16:3(7Z,10Z,13Z)/16:3(7Z,10Z,13Z)) [plastoglobuli]. phytyl ester synthase (EC 2.3.1.-), encoded by ATAre_1_1G50270.
- [FA0705] CoA 16:3(7Z,10Z,13Z) [(7Z,10Z,13Z)-Hexadecatrienoyl-CoA] [chloroplastMembrane] + [GL0201] DG(18:3(9Z,12Z,15Z)/16:3(7Z,10Z,13Z)), prokaryotic [chloroplastMembrane] + 0.462465 prot_G00821 [chloroplast] → CoA [chloroplast] + [GL0301] TG(18:3(9Z,12Z,15Z)/16:3(7Z,10Z,13Z)/16:3(7Z,10Z,13Z)) [plastoglobuli]. phytyl ester synthase (EC 2.3.1.-), encoded by ATAre_1_3G35650.
- [FA0705] CoA 16:3(7Z,10Z,13Z) [(7Z,10Z,13Z)-Hexadecatrienoyl-CoA] [chloroplastMembrane] + [GL0201] DG(18:1(9Z)_18:2(9Z,12Z)) [chloroplastMembrane] + 0.459743 prot_G00170 [chloroplast] → CoA [chloroplast] + [GL0301] TG(16:3(7Z,10Z,13Z)_18:1(9Z)_18:2(9Z,12Z)) [plastoglobuli]. phytyl ester synthase (EC 2.3.1.-), encoded by ATAre_1_1G50270.
- [FA0705] CoA 16:3(7Z,10Z,13Z) [(7Z,10Z,13Z)-Hexadecatrienoyl-CoA] [chloroplastMembrane] + [GL0201] DG(18:1(9Z)_18:2(9Z,12Z)) [chloroplastMembrane] + 0.462465 prot_G00821 [chloroplast] → CoA [chloroplast] + [GL0301] TG(16:3(7Z,10Z,13Z)_18:1(9Z)_18:2(9Z,12Z)) [plastoglobuli]. phytyl ester synthase (EC 2.3.1.-), encoded by ATAre_1_3G35650.
- [FA0705] CoA 16:3(7Z,10Z,13Z) [(7Z,10Z,13Z)-Hexadecatrienoyl-CoA] [chloroplastMembrane] + [GL0201] DG(18:2(9Z,12Z)/18:2(9Z,12Z)) [chloroplastMembrane] + 0.459743 prot_G00170 [chloroplast] → CoA [chloroplast] + [GL0301] TG(16:3(7Z,10Z,13Z)_18:2(9Z,12Z)_18:2(9Z,12Z)) [plastoglobuli]. phytyl ester synthase (EC 2.3.1.-), encoded by ATAre_1_1G50270.
- [FA0705] CoA 16:3(7Z,10Z,13Z) [(7Z,10Z,13Z)-Hexadecatrienoyl-CoA] [chloroplastMembrane] + [GL0201] DG(18:2(9Z,12Z)/18:2(9Z,12Z)) [chloroplastMembrane] + 0.462465 prot_G00821 [chloroplast] → CoA [chloroplast] + [GL0301] TG(16:3(7Z,10Z,13Z)_18:2(9Z,12Z)_18:2(9Z,12Z)) [plastoglobuli]. phytyl ester synthase (EC 2.3.1.-), encoded by ATAre_1_3G35650.
- [FA0705] CoA 16:3(7Z,10Z,13Z) [(7Z,10Z,13Z)-Hexadecatrienoyl-CoA] [chloroplastMembrane] + [GL0201] DG(18:3(9Z,12Z,15Z)/18:3(9Z,12Z,15Z)) [chloroplastMembrane] + 0.459743 prot_G00170 [chloroplast] → CoA [chloroplast] + [GL0301] TG(16:3(7Z,10Z,13Z)_18:3(9Z,12Z,15Z)_18:3(9Z,12Z,15Z)) [plastoglobuli]. phytyl ester synthase (EC 2.3.1.-), encoded by ATAre_1_1G50270.
- [FA0705] CoA 16:3(7Z,10Z,13Z) [(7Z,10Z,13Z)-Hexadecatrienoyl-CoA] [chloroplastMembrane] + [GL0201] DG(18:3(9Z,12Z,15Z)/18:3(9Z,12Z,15Z)) [chloroplastMembrane] + 0.462465 prot_G00821 [chloroplast] → CoA [chloroplast] + [GL0301] TG(16:3(7Z,10Z,13Z)_18:3(9Z,12Z,15Z)_18:3(9Z,12Z,15Z)) [plastoglobuli]. phytyl ester synthase (EC 2.3.1.-), encoded by ATAre_1_3G35650.
- [FA0706] 18:0-acp [Stearoyl-(acyl-carrier-protein)] [chloroplast] + [GL0201] DG(16:0/16:0) [chloroplastMembrane] + 0.459743 prot_G00170 [chloroplast] → holo-[acyl-carrier-protein] [chloroplast] + [GL0301] TG(16:0/16:0/18:0) [plastoglobuli]. phytyl ester synthase (EC 2.3.1.-), encoded by ATAre_1_1G50270.
- [FA0706] 18:0-acp [Stearoyl-(acyl-carrier-protein)] [chloroplast] + [GL0201] DG(16:0/16:0) [chloroplastMembrane] + 0.462465 prot_G00821 [chloroplast] → holo-[acyl-carrier-protein] [chloroplast] + [GL0301] TG(16:0/16:0/18:0) [plastoglobuli]. phytyl ester synthase (EC 2.3.1.-), encoded by ATAre_1_3G35650.
- [FA0706] 18:0-acp [Stearoyl-(acyl-carrier-protein)] [chloroplast] + [GL0201] DG(16:1(7Z)_16:0) [chloroplastMembrane] + 0.459743 prot_G00170 [chloroplast] → holo-[acyl-carrier-protein] [chloroplast] + [GL0301] TG(16:1(7Z)/16:0/18:0) [plastoglobuli]. phytyl ester synthase (EC 2.3.1.-), encoded by ATAre_1_1G50270.
- [FA0706] 18:0-acp [Stearoyl-(acyl-carrier-protein)] [chloroplast] + [GL0201] DG(16:1(7Z)_16:0) [chloroplastMembrane] + 0.462465 prot_G00821 [chloroplast] → holo-[acyl-carrier-protein] [chloroplast] + [GL0301] TG(16:1(7Z)/16:0/18:0) [plastoglobuli]. phytyl ester synthase (EC 2.3.1.-), encoded by ATAre_1_3G35650.
- [FA0706] 18:0-acp [Stearoyl-(acyl-carrier-protein)] [chloroplast] + [GL0201] DG(16:1(7Z)/16:1(7Z)) [chloroplastMembrane] + 0.459743 prot_G00170 [chloroplast] → holo-[acyl-carrier-protein] [chloroplast] + [GL0301] TG(16:1(7Z)/16:1(7Z)/18:0) [plastoglobuli]. phytyl ester synthase (EC 2.3.1.-), encoded by ATAre_1_1G50270.
- [FA0706] 18:0-acp [Stearoyl-(acyl-carrier-protein)] [chloroplast] + [GL0201] DG(16:1(7Z)/16:1(7Z)) [chloroplastMembrane] + 0.462465 prot_G00821 [chloroplast] → holo-[acyl-carrier-protein] [chloroplast] + [GL0301] TG(16:1(7Z)/16:1(7Z)/18:0) [plastoglobuli]. phytyl ester synthase (EC 2.3.1.-), encoded by ATAre_1_3G35650.
- [FA0706] 16:0-acp [Hexadecanoyl-[acyl-carrier-protein]] [chloroplast] + [GL0201] DG(18:1(9Z)/16:0), prokaryotic [chloroplastMembrane] + 0.459743 prot_G00170 [chloroplast] → holo-[acyl-carrier-protein] [chloroplast] + [GL0301] TG(16:0_16:0_18:1(9Z)) [plastoglobuli]. phytyl ester synthase (EC 2.3.1.-), encoded by ATAre_1_1G50270.
- [FA0706] 16:0-acp [Hexadecanoyl-[acyl-carrier-protein]] [chloroplast] + [GL0201] DG(18:1(9Z)/16:0), prokaryotic [chloroplastMembrane] + 0.462465 prot_G00821 [chloroplast] → holo-[acyl-carrier-protein] [chloroplast] + [GL0301] TG(16:0_16:0_18:1(9Z)) [plastoglobuli]. phytyl ester synthase (EC 2.3.1.-), encoded by ATAre_1_3G35650.
- [FA0706] 18:0-acp [Stearoyl-(acyl-carrier-protein)] [chloroplast] + [GL0201] DG(16:1(7Z)_16:2(7Z,10Z)) [chloroplastMembrane] + 0.459743 prot_G00170 [chloroplast] → holo-[acyl-carrier-protein] [chloroplast] + [GL0301] TG(16:1(7Z)/16:2(7Z,10Z)/18:0) [plastoglobuli]. phytyl ester synthase (EC 2.3.1.-), encoded by ATAre_1_1G50270.
- [FA0706] 18:0-acp [Stearoyl-(acyl-carrier-protein)] [chloroplast] + [GL0201] DG(16:1(7Z)_16:2(7Z,10Z)) [chloroplastMembrane] + 0.462465 prot_G00821 [chloroplast] → holo-[acyl-carrier-protein] [chloroplast] + [GL0301] TG(16:1(7Z)/16:2(7Z,10Z)/18:0) [plastoglobuli]. phytyl ester synthase (EC 2.3.1.-), encoded by ATAre_1_3G35650.
- [FA0706] 18:0-acp [Stearoyl-(acyl-carrier-protein)] [chloroplast] + [GL0201] DG(16:2(7Z,10Z)/16:3(7Z,10Z,13Z)) [chloroplastMembrane] + 0.459743 prot_G00170 [chloroplast] → holo-[acyl-carrier-protein] [chloroplast] + [GL0301] TG(16:2(7Z,10Z)/16:3(7Z,10Z,13Z)/18:0) [plastoglobuli]. phytyl ester synthase (EC 2.3.1.-), encoded by ATAre_1_1G50270.
- [FA0706] 18:0-acp [Stearoyl-(acyl-carrier-protein)] [chloroplast] + [GL0201] DG(16:2(7Z,10Z)/16:3(7Z,10Z,13Z)) [chloroplastMembrane] + 0.462465 prot_G00821 [chloroplast] → holo-[acyl-carrier-protein] [chloroplast] + [GL0301] TG(16:2(7Z,10Z)/16:3(7Z,10Z,13Z)/18:0) [plastoglobuli]. phytyl ester synthase (EC 2.3.1.-), encoded by ATAre_1_3G35650.
- [FA0706] 18:0-acp [Stearoyl-(acyl-carrier-protein)] [chloroplast] + [GL0201] DG(18:1(9Z)/16:0), prokaryotic [chloroplastMembrane] + 0.459743 prot_G00170 [chloroplast] → holo-[acyl-carrier-protein] [chloroplast] + [GL0301] TG(18:1(9Z)/16:0/18:0) [plastoglobuli]. phytyl ester synthase (EC 2.3.1.-), encoded by ATAre_1_1G50270.
- [FA0706] 18:0-acp [Stearoyl-(acyl-carrier-protein)] [chloroplast] + [GL0201] DG(18:1(9Z)/16:0), prokaryotic [chloroplastMembrane] + 0.462465 prot_G00821 [chloroplast] → holo-[acyl-carrier-protein] [chloroplast] + [GL0301] TG(18:1(9Z)/16:0/18:0) [plastoglobuli]. phytyl ester synthase (EC 2.3.1.-), encoded by ATAre_1_3G35650.
- [FA0706] 18:0-acp [Stearoyl-(acyl-carrier-protein)] [chloroplast] + [GL0201] DG(18:1(9Z)/16:1(7Z)), prokaryotic [chloroplastMembrane] + 0.459743 prot_G00170 [chloroplast] → holo-[acyl-carrier-protein] [chloroplast] + [GL0301] TG(18:1(9Z)/16:1(7Z)/18:0) [plastoglobuli]. phytyl ester synthase (EC 2.3.1.-), encoded by ATAre_1_1G50270.
- [FA0706] 18:0-acp [Stearoyl-(acyl-carrier-protein)] [chloroplast] + [GL0201] DG(18:1(9Z)/16:1(7Z)), prokaryotic [chloroplastMembrane] + 0.462465 prot_G00821 [chloroplast] → holo-[acyl-carrier-protein] [chloroplast] + [GL0301] TG(18:1(9Z)/16:1(7Z)/18:0) [plastoglobuli]. phytyl ester synthase (EC 2.3.1.-), encoded by ATAre_1_3G35650.
- [FA0706] 18:0-acp [Stearoyl-(acyl-carrier-protein)] [chloroplast] + [GL0201] DG(16:0/18:3(9Z,12Z,15Z)), eukaryotic [chloroplastMembrane] + 0.459743 prot_G00170 [chloroplast] → holo-[acyl-carrier-protein] [chloroplast] + [GL0301] TG(16:0/18:3(9Z,12Z,15Z)/18:0) [plastoglobuli]. phytyl ester synthase (EC 2.3.1.-), encoded by ATAre_1_1G50270.
- [FA0706] 18:0-acp [Stearoyl-(acyl-carrier-protein)] [chloroplast] + [GL0201] DG(16:0/18:3(9Z,12Z,15Z)), eukaryotic [chloroplastMembrane] + 0.462465 prot_G00821 [chloroplast] → holo-[acyl-carrier-protein] [chloroplast] + [GL0301] TG(16:0/18:3(9Z,12Z,15Z)/18:0) [plastoglobuli]. phytyl ester synthase (EC 2.3.1.-), encoded by ATAre_1_3G35650.
- [FA0706] 18:0-acp [Stearoyl-(acyl-carrier-protein)] [chloroplast] + [GL0201] DG(18:1(9Z)/16:2(7Z,10Z)), prokaryotic [chloroplastMembrane] + 0.459743 prot_G00170 [chloroplast] → holo-[acyl-carrier-protein] [chloroplast] + [GL0301] TG(18:1(9Z)/16:2(7Z,10Z)/18:0) [plastoglobuli]. phytyl ester synthase (EC 2.3.1.-), encoded by ATAre_1_1G50270.
- [FA0706] 18:0-acp [Stearoyl-(acyl-carrier-protein)] [chloroplast] + [GL0201] DG(18:1(9Z)/16:2(7Z,10Z)), prokaryotic [chloroplastMembrane] + 0.462465 prot_G00821 [chloroplast] → holo-[acyl-carrier-protein] [chloroplast] + [GL0301] TG(18:1(9Z)/16:2(7Z,10Z)/18:0) [plastoglobuli]. phytyl ester synthase (EC 2.3.1.-), encoded by ATAre_1_3G35650.
- [FA0706] 18:0-acp [Stearoyl-(acyl-carrier-protein)] [chloroplast] + [GL0201] DG(18:2(9Z,12Z)/16:1(7Z)), prokaryotic [chloroplastMembrane] + 0.459743 prot_G00170 [chloroplast] → holo-[acyl-carrier-protein] [chloroplast] + [GL0301] TG(18:2(9Z,12Z)/16:1(7Z)/18:0) [plastoglobuli]. phytyl ester synthase (EC 2.3.1.-), encoded by ATAre_1_1G50270.
- [FA0706] 18:0-acp [Stearoyl-(acyl-carrier-protein)] [chloroplast] + [GL0201] DG(18:2(9Z,12Z)/16:1(7Z)), prokaryotic [chloroplastMembrane] + 0.462465 prot_G00821 [chloroplast] → holo-[acyl-carrier-protein] [chloroplast] + [GL0301] TG(18:2(9Z,12Z)/16:1(7Z)/18:0) [plastoglobuli]. phytyl ester synthase (EC 2.3.1.-), encoded by ATAre_1_3G35650.
- [FA0706] 18:0-acp [Stearoyl-(acyl-carrier-protein)] [chloroplast] + [GL0201] DG(18:2(9Z,12Z)/16:2(7Z,10Z)), prokaryotic [chloroplastMembrane] + 0.459743 prot_G00170 [chloroplast] → holo-[acyl-carrier-protein] [chloroplast] + [GL0301] TG(18:2(9Z,12Z)/16:2(7Z,10Z)/18:0) [plastoglobuli]. phytyl ester synthase (EC 2.3.1.-), encoded by ATAre_1_1G50270.
- [FA0706] 18:0-acp [Stearoyl-(acyl-carrier-protein)] [chloroplast] + [GL0201] DG(18:2(9Z,12Z)/16:2(7Z,10Z)), prokaryotic [chloroplastMembrane] + 0.462465 prot_G00821 [chloroplast] → holo-[acyl-carrier-protein] [chloroplast] + [GL0301] TG(18:2(9Z,12Z)/16:2(7Z,10Z)/18:0) [plastoglobuli]. phytyl ester synthase (EC 2.3.1.-), encoded by ATAre_1_3G35650.
- [FA0706] 18:0-acp [Stearoyl-(acyl-carrier-protein)] [chloroplast] + [GL0201] DG(18:2(9Z,12Z)/16:3(7Z,10Z,13Z)), prokaryotic [chloroplastMembrane] + 0.459743 prot_G00170 [chloroplast] → holo-[acyl-carrier-protein] [chloroplast] + [GL0301] TG(18:2(9Z,12Z)/16:3(7Z,10Z,13Z)/18:0) [plastoglobuli]. phytyl ester synthase (EC 2.3.1.-), encoded by ATAre_1_1G50270.
- [FA0706] 18:0-acp [Stearoyl-(acyl-carrier-protein)] [chloroplast] + [GL0201] DG(18:2(9Z,12Z)/16:3(7Z,10Z,13Z)), prokaryotic [chloroplastMembrane] + 0.462465 prot_G00821 [chloroplast] → holo-[acyl-carrier-protein] [chloroplast] + [GL0301] TG(18:2(9Z,12Z)/16:3(7Z,10Z,13Z)/18:0) [plastoglobuli]. phytyl ester synthase (EC 2.3.1.-), encoded by ATAre_1_3G35650.
- [FA0706] 16:0-acp [Hexadecanoyl-[acyl-carrier-protein]] [chloroplast] + [GL0201] DG(18:1(9Z)/16:1(7Z)), prokaryotic [chloroplastMembrane] + 0.459743 prot_G00170 [chloroplast] → holo-[acyl-carrier-protein] [chloroplast] + [GL0301] TG(16:0_16:1(7Z)_18:1(9Z)) [plastoglobuli]. phytyl ester synthase (EC 2.3.1.-), encoded by ATAre_1_1G50270.
- [FA0706] 16:0-acp [Hexadecanoyl-[acyl-carrier-protein]] [chloroplast] + [GL0201] DG(18:1(9Z)/16:1(7Z)), prokaryotic [chloroplastMembrane] + 0.462465 prot_G00821 [chloroplast] → holo-[acyl-carrier-protein] [chloroplast] + [GL0301] TG(16:0_16:1(7Z)_18:1(9Z)) [plastoglobuli]. phytyl ester synthase (EC 2.3.1.-), encoded by ATAre_1_3G35650.
- [FA0706] 18:0-acp [Stearoyl-(acyl-carrier-protein)] [chloroplast] + [GL0201] DG(18:3(9Z,12Z,15Z)/16:2(7Z,10Z)), prokaryotic [chloroplastMembrane] + 0.459743 prot_G00170 [chloroplast] → holo-[acyl-carrier-protein] [chloroplast] + [GL0301] TG(18:3(9Z,12Z,15Z)/16:2(7Z,10Z)/18:0) [plastoglobuli]. phytyl ester synthase (EC 2.3.1.-), encoded by ATAre_1_1G50270.
- [FA0706] 18:0-acp [Stearoyl-(acyl-carrier-protein)] [chloroplast] + [GL0201] DG(18:3(9Z,12Z,15Z)/16:2(7Z,10Z)), prokaryotic [chloroplastMembrane] + 0.462465 prot_G00821 [chloroplast] → holo-[acyl-carrier-protein] [chloroplast] + [GL0301] TG(18:3(9Z,12Z,15Z)/16:2(7Z,10Z)/18:0) [plastoglobuli]. phytyl ester synthase (EC 2.3.1.-), encoded by ATAre_1_3G35650.
- [FA0706] 18:0-acp [Stearoyl-(acyl-carrier-protein)] [chloroplast] + [GL0201] DG(18:3(9Z,12Z,15Z)/16:3(7Z,10Z,13Z)), prokaryotic [chloroplastMembrane] + 0.459743 prot_G00170 [chloroplast] → holo-[acyl-carrier-protein] [chloroplast] + [GL0301] TG(18:3(9Z,12Z,15Z)/16:3(7Z,10Z,13Z)/18:0) [plastoglobuli]. phytyl ester synthase (EC 2.3.1.-), encoded by ATAre_1_1G50270.
- [FA0706] 18:0-acp [Stearoyl-(acyl-carrier-protein)] [chloroplast] + [GL0201] DG(18:3(9Z,12Z,15Z)/16:3(7Z,10Z,13Z)), prokaryotic [chloroplastMembrane] + 0.462465 prot_G00821 [chloroplast] → holo-[acyl-carrier-protein] [chloroplast] + [GL0301] TG(18:3(9Z,12Z,15Z)/16:3(7Z,10Z,13Z)/18:0) [plastoglobuli]. phytyl ester synthase (EC 2.3.1.-), encoded by ATAre_1_3G35650.
- [FA0706] 18:0-acp [Stearoyl-(acyl-carrier-protein)] [chloroplast] + [GL0201] DG(18:1(9Z)_18:2(9Z,12Z)) [chloroplastMembrane] + 0.459743 prot_G00170 [chloroplast] → holo-[acyl-carrier-protein] [chloroplast] + [GL0301] TG(18:1(9Z)/18:2(9Z,12Z)/18:0) [plastoglobuli]. phytyl ester synthase (EC 2.3.1.-), encoded by ATAre_1_1G50270.
- [FA0706] 18:0-acp [Stearoyl-(acyl-carrier-protein)] [chloroplast] + [GL0201] DG(18:1(9Z)_18:2(9Z,12Z)) [chloroplastMembrane] + 0.462465 prot_G00821 [chloroplast] → holo-[acyl-carrier-protein] [chloroplast] + [GL0301] TG(18:1(9Z)/18:2(9Z,12Z)/18:0) [plastoglobuli]. phytyl ester synthase (EC 2.3.1.-), encoded by ATAre_1_3G35650.
- [FA0706] 18:0-acp [Stearoyl-(acyl-carrier-protein)] [chloroplast] + [GL0201] DG(18:2(9Z,12Z)/18:2(9Z,12Z)) [chloroplastMembrane] + 0.459743 prot_G00170 [chloroplast] → holo-[acyl-carrier-protein] [chloroplast] + [GL0301] TG(18:2(9Z,12Z)/18:2(9Z,12Z)/18:0) [plastoglobuli]. phytyl ester synthase (EC 2.3.1.-), encoded by ATAre_1_1G50270.
- [FA0706] 18:0-acp [Stearoyl-(acyl-carrier-protein)] [chloroplast] + [GL0201] DG(18:2(9Z,12Z)/18:2(9Z,12Z)) [chloroplastMembrane] + 0.462465 prot_G00821 [chloroplast] → holo-[acyl-carrier-protein] [chloroplast] + [GL0301] TG(18:2(9Z,12Z)/18:2(9Z,12Z)/18:0) [plastoglobuli]. phytyl ester synthase (EC 2.3.1.-), encoded by ATAre_1_3G35650.
- [FA0706] 18:0-acp [Stearoyl-(acyl-carrier-protein)] [chloroplast] + [GL0201] DG(18:3(9Z,12Z,15Z)/18:3(9Z,12Z,15Z)) [chloroplastMembrane] + 0.459743 prot_G00170 [chloroplast] → holo-[acyl-carrier-protein] [chloroplast] + [GL0301] TG(18:3(9Z,12Z,15Z)/18:3(9Z,12Z,15Z)/18:0) [plastoglobuli]. phytyl ester synthase (EC 2.3.1.-), encoded by ATAre_1_1G50270.
- [FA0706] 18:0-acp [Stearoyl-(acyl-carrier-protein)] [chloroplast] + [GL0201] DG(18:3(9Z,12Z,15Z)/18:3(9Z,12Z,15Z)) [chloroplastMembrane] + 0.462465 prot_G00821 [chloroplast] → holo-[acyl-carrier-protein] [chloroplast] + [GL0301] TG(18:3(9Z,12Z,15Z)/18:3(9Z,12Z,15Z)/18:0) [plastoglobuli]. phytyl ester synthase (EC 2.3.1.-), encoded by ATAre_1_3G35650.
- [FA0706] 18:1(9Z)-acp [Oleoyl-(acyl-carrier-protein)] [chloroplast] + [GL0201] DG(16:0/16:0) [chloroplastMembrane] + 0.459743 prot_G00170 [chloroplast] → holo-[acyl-carrier-protein] [chloroplast] + [GL0301] TG(16:0_16:0_18:1(9Z)) [plastoglobuli]. phytyl ester synthase (EC 2.3.1.-), encoded by ATAre_1_1G50270.
- [FA0706] 18:1(9Z)-acp [Oleoyl-(acyl-carrier-protein)] [chloroplast] + [GL0201] DG(16:0/16:0) [chloroplastMembrane] + 0.462465 prot_G00821 [chloroplast] → holo-[acyl-carrier-protein] [chloroplast] + [GL0301] TG(16:0_16:0_18:1(9Z)) [plastoglobuli]. phytyl ester synthase (EC 2.3.1.-), encoded by ATAre_1_3G35650.
- [FA0706] 18:1(9Z)-acp [Oleoyl-(acyl-carrier-protein)] [chloroplast] + [GL0201] DG(16:1(7Z)_16:0) [chloroplastMembrane] + 0.459743 prot_G00170 [chloroplast] → holo-[acyl-carrier-protein] [chloroplast] + [GL0301] TG(16:0_16:1(7Z)_18:1(9Z)) [plastoglobuli]. phytyl ester synthase (EC 2.3.1.-), encoded by ATAre_1_1G50270.
- [FA0706] 18:1(9Z)-acp [Oleoyl-(acyl-carrier-protein)] [chloroplast] + [GL0201] DG(16:1(7Z)_16:0) [chloroplastMembrane] + 0.462465 prot_G00821 [chloroplast] → holo-[acyl-carrier-protein] [chloroplast] + [GL0301] TG(16:0_16:1(7Z)_18:1(9Z)) [plastoglobuli]. phytyl ester synthase (EC 2.3.1.-), encoded by ATAre_1_3G35650.
- [FA0706] 18:1(9Z)-acp [Oleoyl-(acyl-carrier-protein)] [chloroplast] + [GL0201] DG(16:1(7Z)/16:1(7Z)) [chloroplastMembrane] + 0.459743 prot_G00170 [chloroplast] → holo-[acyl-carrier-protein] [chloroplast] + [GL0301] TG(16:1(7Z)_16:1(7Z)_18:1(9Z)) [plastoglobuli]. phytyl ester synthase (EC 2.3.1.-), encoded by ATAre_1_1G50270.
- [FA0706] 18:1(9Z)-acp [Oleoyl-(acyl-carrier-protein)] [chloroplast] + [GL0201] DG(16:1(7Z)/16:1(7Z)) [chloroplastMembrane] + 0.462465 prot_G00821 [chloroplast] → holo-[acyl-carrier-protein] [chloroplast] + [GL0301] TG(16:1(7Z)_16:1(7Z)_18:1(9Z)) [plastoglobuli]. phytyl ester synthase (EC 2.3.1.-), encoded by ATAre_1_3G35650.
- [FA0706] 18:1(9Z)-acp [Oleoyl-(acyl-carrier-protein)] [chloroplast] + [GL0201] DG(16:1(7Z)_16:2(7Z,10Z)) [chloroplastMembrane] + 0.459743 prot_G00170 [chloroplast] → holo-[acyl-carrier-protein] [chloroplast] + [GL0301] TG(16:1(7Z)_16:2(7Z,10Z)_18:1(9Z)) [plastoglobuli]. phytyl ester synthase (EC 2.3.1.-), encoded by ATAre_1_1G50270.
- [FA0706] 18:1(9Z)-acp [Oleoyl-(acyl-carrier-protein)] [chloroplast] + [GL0201] DG(16:1(7Z)_16:2(7Z,10Z)) [chloroplastMembrane] + 0.462465 prot_G00821 [chloroplast] → holo-[acyl-carrier-protein] [chloroplast] + [GL0301] TG(16:1(7Z)_16:2(7Z,10Z)_18:1(9Z)) [plastoglobuli]. phytyl ester synthase (EC 2.3.1.-), encoded by ATAre_1_3G35650.
- [FA0706] 16:0-acp [Hexadecanoyl-[acyl-carrier-protein]] [chloroplast] + [GL0201] DG(16:0/18:3(9Z,12Z,15Z)), eukaryotic [chloroplastMembrane] + 0.459743 prot_G00170 [chloroplast] → holo-[acyl-carrier-protein] [chloroplast] + [GL0301] TG(16:0_16:0_18:3(9Z,12Z,15Z)) [plastoglobuli]. phytyl ester synthase (EC 2.3.1.-), encoded by ATAre_1_1G50270.
- [FA0706] 16:0-acp [Hexadecanoyl-[acyl-carrier-protein]] [chloroplast] + [GL0201] DG(16:0/18:3(9Z,12Z,15Z)), eukaryotic [chloroplastMembrane] + 0.462465 prot_G00821 [chloroplast] → holo-[acyl-carrier-protein] [chloroplast] + [GL0301] TG(16:0_16:0_18:3(9Z,12Z,15Z)) [plastoglobuli]. phytyl ester synthase (EC 2.3.1.-), encoded by ATAre_1_3G35650.
- [GL0501] MGDG(16:2(7Z,10Z)/16:2(7Z,10Z)) [chloroplastMembrane] + [GL0501] MGDG(18:2(9Z,12Z)_18:3(9Z,12Z,15Z)) [chloroplastMembrane] + 0.448197 prot_standard [chloroplast] → [GL0201] DG(16:2(7Z,10Z)/16:2(7Z,10Z)) [chloroplastMembrane] + [GL0501] DGDG(18:2(9Z,12Z)_18:3(9Z,12Z,15Z)) [chloroplastMembrane]. galactolipid galactosyltransferase (EC 2.4.1.184), no gene assigned. KEGG R04472; MetaNetX MNXR148753.
- [FA0706] 18:1(9Z)-acp [Oleoyl-(acyl-carrier-protein)] [chloroplast] + [GL0201] DG(16:2(7Z,10Z)/16:2(7Z,10Z)) [chloroplastMembrane] + 0.459743 prot_G00170 [chloroplast] → holo-[acyl-carrier-protein] [chloroplast] + [GL0301] TG(16:2(7Z,10Z)_16:2(7Z,10Z)_18:1(9Z)) [plastoglobuli]. phytyl ester synthase (EC 2.3.1.-), encoded by ATAre_1_1G50270.
- [FA0706] 18:1(9Z)-acp [Oleoyl-(acyl-carrier-protein)] [chloroplast] + [GL0201] DG(16:2(7Z,10Z)/16:2(7Z,10Z)) [chloroplastMembrane] + 0.462465 prot_G00821 [chloroplast] → holo-[acyl-carrier-protein] [chloroplast] + [GL0301] TG(16:2(7Z,10Z)_16:2(7Z,10Z)_18:1(9Z)) [plastoglobuli]. phytyl ester synthase (EC 2.3.1.-), encoded by ATAre_1_3G35650.
- [FA0705] CoA 18:2(9Z,12Z) [Linoleoyl-CoA] [chloroplastMembrane] + [GL0201] DG(16:2(7Z,10Z)/16:2(7Z,10Z)) [chloroplastMembrane] + 0.459743 prot_G00170 [chloroplast] → CoA [chloroplast] + [GL0301] TG(16:2(7Z,10Z)_16:2(7Z,10Z)_18:2(9Z,12Z)) [plastoglobuli]. phytyl ester synthase (EC 2.3.1.-), encoded by ATAre_1_1G50270.
- [FA0705] CoA 18:2(9Z,12Z) [Linoleoyl-CoA] [chloroplastMembrane] + [GL0201] DG(16:2(7Z,10Z)/16:2(7Z,10Z)) [chloroplastMembrane] + 0.462465 prot_G00821 [chloroplast] → CoA [chloroplast] + [GL0301] TG(16:2(7Z,10Z)_16:2(7Z,10Z)_18:2(9Z,12Z)) [plastoglobuli]. phytyl ester synthase (EC 2.3.1.-), encoded by ATAre_1_3G35650.
- [FA0705] CoA 18:3(9Z,12Z,15Z) [Linolenoyl-CoA] [chloroplastMembrane] + [GL0201] DG(16:2(7Z,10Z)/16:2(7Z,10Z)) [chloroplastMembrane] + 0.459743 prot_G00170 [chloroplast] → CoA [chloroplast] + [GL0301] TG(16:2(7Z,10Z)_16:2(7Z,10Z)_18:3(9Z,12Z,15Z)) [plastoglobuli]. phytyl ester synthase (EC 2.3.1.-), encoded by ATAre_1_1G50270.
- [FA0705] CoA 18:3(9Z,12Z,15Z) [Linolenoyl-CoA] [chloroplastMembrane] + [GL0201] DG(16:2(7Z,10Z)/16:2(7Z,10Z)) [chloroplastMembrane] + 0.462465 prot_G00821 [chloroplast] → CoA [chloroplast] + [GL0301] TG(16:2(7Z,10Z)_16:2(7Z,10Z)_18:3(9Z,12Z,15Z)) [plastoglobuli]. phytyl ester synthase (EC 2.3.1.-), encoded by ATAre_1_3G35650.
- [FA0705] CoA 16:1(7Z) [cis-hexadec-7-enoyl-CoA] [chloroplastMembrane] + [GL0201] DG(16:2(7Z,10Z)/16:2(7Z,10Z)) [chloroplastMembrane] + 0.459743 prot_G00170 [chloroplast] → CoA [chloroplast] + [GL0301] TG(16:1(7Z)_16:2(7Z,10Z)_16:2(7Z,10Z)) [plastoglobuli]. phytyl ester synthase (EC 2.3.1.-), encoded by ATAre_1_1G50270.
- [FA0705] CoA 16:1(7Z) [cis-hexadec-7-enoyl-CoA] [chloroplastMembrane] + [GL0201] DG(16:2(7Z,10Z)/16:2(7Z,10Z)) [chloroplastMembrane] + 0.462465 prot_G00821 [chloroplast] → CoA [chloroplast] + [GL0301] TG(16:1(7Z)_16:2(7Z,10Z)_16:2(7Z,10Z)) [plastoglobuli]. phytyl ester synthase (EC 2.3.1.-), encoded by ATAre_1_3G35650.
- [FA0705] CoA 16:2(7Z,10Z) [(7Z,10Z)-Hexadecadienoyl-CoA] [chloroplastMembrane] + [GL0201] DG(16:2(7Z,10Z)/16:2(7Z,10Z)) [chloroplastMembrane] + 0.459743 prot_G00170 [chloroplast] → CoA [chloroplast] + [GL0301] TG(16:2(7Z,10Z)/16:2(7Z,10Z)/16:2(7Z,10Z)) [plastoglobuli]. phytyl ester synthase (EC 2.3.1.-), encoded by ATAre_1_1G50270.
- [FA0705] CoA 16:2(7Z,10Z) [(7Z,10Z)-Hexadecadienoyl-CoA] [chloroplastMembrane] + [GL0201] DG(16:2(7Z,10Z)/16:2(7Z,10Z)) [chloroplastMembrane] + 0.462465 prot_G00821 [chloroplast] → CoA [chloroplast] + [GL0301] TG(16:2(7Z,10Z)/16:2(7Z,10Z)/16:2(7Z,10Z)) [plastoglobuli]. phytyl ester synthase (EC 2.3.1.-), encoded by ATAre_1_3G35650.
- [FA0706] 16:0-acp [Hexadecanoyl-[acyl-carrier-protein]] [chloroplast] + [GL0201] DG(16:2(7Z,10Z)/16:2(7Z,10Z)) [chloroplastMembrane] + 0.459743 prot_G00170 [chloroplast] → holo-[acyl-carrier-protein] [chloroplast] + [GL0301] TG(16:2(7Z,10Z)/16:2(7Z,10Z)/16:0) [plastoglobuli]. phytyl ester synthase (EC 2.3.1.-), encoded by ATAre_1_1G50270.
- [FA0706] 16:0-acp [Hexadecanoyl-[acyl-carrier-protein]] [chloroplast] + [GL0201] DG(16:2(7Z,10Z)/16:2(7Z,10Z)) [chloroplastMembrane] + 0.462465 prot_G00821 [chloroplast] → holo-[acyl-carrier-protein] [chloroplast] + [GL0301] TG(16:2(7Z,10Z)/16:2(7Z,10Z)/16:0) [plastoglobuli]. phytyl ester synthase (EC 2.3.1.-), encoded by ATAre_1_3G35650.
- [FA0705] CoA 16:3(7Z,10Z,13Z) [(7Z,10Z,13Z)-Hexadecatrienoyl-CoA] [chloroplastMembrane] + [GL0201] DG(16:2(7Z,10Z)/16:2(7Z,10Z)) [chloroplastMembrane] + 0.459743 prot_G00170 [chloroplast] → CoA [chloroplast] + [GL0301] TG(16:2(7Z,10Z)_16:2(7Z,10Z)_16:3(7Z,10Z,13Z)) [plastoglobuli]. phytyl ester synthase (EC 2.3.1.-), encoded by ATAre_1_1G50270.
- [FA0705] CoA 16:3(7Z,10Z,13Z) [(7Z,10Z,13Z)-Hexadecatrienoyl-CoA] [chloroplastMembrane] + [GL0201] DG(16:2(7Z,10Z)/16:2(7Z,10Z)) [chloroplastMembrane] + 0.462465 prot_G00821 [chloroplast] → CoA [chloroplast] + [GL0301] TG(16:2(7Z,10Z)_16:2(7Z,10Z)_16:3(7Z,10Z,13Z)) [plastoglobuli]. phytyl ester synthase (EC 2.3.1.-), encoded by ATAre_1_3G35650.
- [FA0706] 18:0-acp [Stearoyl-(acyl-carrier-protein)] [chloroplast] + [GL0201] DG(16:2(7Z,10Z)/16:2(7Z,10Z)) [chloroplastMembrane] + 0.459743 prot_G00170 [chloroplast] → holo-[acyl-carrier-protein] [chloroplast] + [GL0301] TG(16:2(7Z,10Z)/16:2(7Z,10Z)/18:0) [plastoglobuli]. phytyl ester synthase (EC 2.3.1.-), encoded by ATAre_1_1G50270.
- [FA0706] 18:0-acp [Stearoyl-(acyl-carrier-protein)] [chloroplast] + [GL0201] DG(16:2(7Z,10Z)/16:2(7Z,10Z)) [chloroplastMembrane] + 0.462465 prot_G00821 [chloroplast] → holo-[acyl-carrier-protein] [chloroplast] + [GL0301] TG(16:2(7Z,10Z)/16:2(7Z,10Z)/18:0) [plastoglobuli]. phytyl ester synthase (EC 2.3.1.-), encoded by ATAre_1_3G35650.
- [GL0501] MGDG(16:2(7Z,10Z)/16:3(7Z,10Z,13Z)) [chloroplastMembrane] + [GL0501] MGDG(18:2(9Z,12Z)_18:3(9Z,12Z,15Z)) [chloroplastMembrane] + 0.448197 prot_standard [chloroplast] → [GL0201] DG(18:2(9Z,12Z)_18:3(9Z,12Z,15Z)) [chloroplastMembrane] + [GL0501] DGDG(16:2(7Z,10Z)/16:3(7Z,10Z,13Z)) [chloroplastMembrane]. galactolipid galactosyltransferase (EC 2.4.1.184), no gene assigned. KEGG R04472; MetaNetX MNXR148753.
- [FA0706] 18:1(9Z)-acp [Oleoyl-(acyl-carrier-protein)] [chloroplast] + [GL0201] DG(18:2(9Z,12Z)_18:3(9Z,12Z,15Z)) [chloroplastMembrane] + 0.459743 prot_G00170 [chloroplast] → holo-[acyl-carrier-protein] [chloroplast] + [GL0301] TG(18:1(9Z)_18:2(9Z,12Z)_18:3(9Z,12Z,15Z)) [plastoglobuli]. phytyl ester synthase (EC 2.3.1.-), encoded by ATAre_1_1G50270.
- [FA0706] 18:1(9Z)-acp [Oleoyl-(acyl-carrier-protein)] [chloroplast] + [GL0201] DG(18:2(9Z,12Z)_18:3(9Z,12Z,15Z)) [chloroplastMembrane] + 0.462465 prot_G00821 [chloroplast] → holo-[acyl-carrier-protein] [chloroplast] + [GL0301] TG(18:1(9Z)_18:2(9Z,12Z)_18:3(9Z,12Z,15Z)) [plastoglobuli]. phytyl ester synthase (EC 2.3.1.-), encoded by ATAre_1_3G35650.
- [FA0705] CoA 18:2(9Z,12Z) [Linoleoyl-CoA] [chloroplastMembrane] + [GL0201] DG(18:2(9Z,12Z)_18:3(9Z,12Z,15Z)) [chloroplastMembrane] + 0.459743 prot_G00170 [chloroplast] → CoA [chloroplast] + [GL0301] TG(18:2(9Z,12Z)_18:2(9Z,12Z)_18:3(9Z,12Z,15Z)) [plastoglobuli]. phytyl ester synthase (EC 2.3.1.-), encoded by ATAre_1_1G50270.
- [FA0705] CoA 18:2(9Z,12Z) [Linoleoyl-CoA] [chloroplastMembrane] + [GL0201] DG(18:2(9Z,12Z)_18:3(9Z,12Z,15Z)) [chloroplastMembrane] + 0.462465 prot_G00821 [chloroplast] → CoA [chloroplast] + [GL0301] TG(18:2(9Z,12Z)_18:2(9Z,12Z)_18:3(9Z,12Z,15Z)) [plastoglobuli]. phytyl ester synthase (EC 2.3.1.-), encoded by ATAre_1_3G35650.
- [FA0705] CoA 18:3(9Z,12Z,15Z) [Linolenoyl-CoA] [chloroplastMembrane] + [GL0201] DG(18:2(9Z,12Z)_18:3(9Z,12Z,15Z)) [chloroplastMembrane] + 0.459743 prot_G00170 [chloroplast] → CoA [chloroplast] + [GL0301] TG(18:2(9Z,12Z)_18:3(9Z,12Z,15Z)_18:3(9Z,12Z,15Z)) [plastoglobuli]. phytyl ester synthase (EC 2.3.1.-), encoded by ATAre_1_1G50270.
- [FA0705] CoA 18:3(9Z,12Z,15Z) [Linolenoyl-CoA] [chloroplastMembrane] + [GL0201] DG(18:2(9Z,12Z)_18:3(9Z,12Z,15Z)) [chloroplastMembrane] + 0.462465 prot_G00821 [chloroplast] → CoA [chloroplast] + [GL0301] TG(18:2(9Z,12Z)_18:3(9Z,12Z,15Z)_18:3(9Z,12Z,15Z)) [plastoglobuli]. phytyl ester synthase (EC 2.3.1.-), encoded by ATAre_1_3G35650.
- [FA0706] 16:0-acp [Hexadecanoyl-[acyl-carrier-protein]] [chloroplast] + [GL0201] DG(18:2(9Z,12Z)_18:3(9Z,12Z,15Z)) [chloroplastMembrane] + 0.459743 prot_G00170 [chloroplast] → holo-[acyl-carrier-protein] [chloroplast] + [GL0301] TG(16:0_18:2(9Z,12Z)_18:3(9Z,12Z,15Z)) [plastoglobuli]. phytyl ester synthase (EC 2.3.1.-), encoded by ATAre_1_1G50270.
- [FA0706] 16:0-acp [Hexadecanoyl-[acyl-carrier-protein]] [chloroplast] + [GL0201] DG(18:2(9Z,12Z)_18:3(9Z,12Z,15Z)) [chloroplastMembrane] + 0.462465 prot_G00821 [chloroplast] → holo-[acyl-carrier-protein] [chloroplast] + [GL0301] TG(16:0_18:2(9Z,12Z)_18:3(9Z,12Z,15Z)) [plastoglobuli]. phytyl ester synthase (EC 2.3.1.-), encoded by ATAre_1_3G35650.
- [FA0705] CoA 16:1(7Z) [cis-hexadec-7-enoyl-CoA] [chloroplastMembrane] + [GL0201] DG(18:2(9Z,12Z)_18:3(9Z,12Z,15Z)) [chloroplastMembrane] + 0.459743 prot_G00170 [chloroplast] → CoA [chloroplast] + [GL0301] TG(16:1(7Z)_18:2(9Z,12Z)_18:3(9Z,12Z,15Z)) [plastoglobuli]. phytyl ester synthase (EC 2.3.1.-), encoded by ATAre_1_1G50270.
- [FA0705] CoA 16:1(7Z) [cis-hexadec-7-enoyl-CoA] [chloroplastMembrane] + [GL0201] DG(18:2(9Z,12Z)_18:3(9Z,12Z,15Z)) [chloroplastMembrane] + 0.462465 prot_G00821 [chloroplast] → CoA [chloroplast] + [GL0301] TG(16:1(7Z)_18:2(9Z,12Z)_18:3(9Z,12Z,15Z)) [plastoglobuli]. phytyl ester synthase (EC 2.3.1.-), encoded by ATAre_1_3G35650.
- [FA0705] CoA 16:2(7Z,10Z) [(7Z,10Z)-Hexadecadienoyl-CoA] [chloroplastMembrane] + [GL0201] DG(18:2(9Z,12Z)_18:3(9Z,12Z,15Z)) [chloroplastMembrane] + 0.459743 prot_G00170 [chloroplast] → CoA [chloroplast] + [GL0301] TG(16:2(7Z,10Z)_18:2(9Z,12Z)_18:3(9Z,12Z,15Z)) [plastoglobuli]. phytyl ester synthase (EC 2.3.1.-), encoded by ATAre_1_1G50270.
- [FA0705] CoA 16:2(7Z,10Z) [(7Z,10Z)-Hexadecadienoyl-CoA] [chloroplastMembrane] + [GL0201] DG(18:2(9Z,12Z)_18:3(9Z,12Z,15Z)) [chloroplastMembrane] + 0.462465 prot_G00821 [chloroplast] → CoA [chloroplast] + [GL0301] TG(16:2(7Z,10Z)_18:2(9Z,12Z)_18:3(9Z,12Z,15Z)) [plastoglobuli]. phytyl ester synthase (EC 2.3.1.-), encoded by ATAre_1_3G35650.
- [FA0705] CoA 16:3(7Z,10Z,13Z) [(7Z,10Z,13Z)-Hexadecatrienoyl-CoA] [chloroplastMembrane] + [GL0201] DG(18:2(9Z,12Z)_18:3(9Z,12Z,15Z)) [chloroplastMembrane] + 0.459743 prot_G00170 [chloroplast] → CoA [chloroplast] + [GL0301] TG(16:3(7Z,10Z,13Z)_18:2(9Z,12Z)_18:3(9Z,12Z,15Z)) [plastoglobuli]. phytyl ester synthase (EC 2.3.1.-), encoded by ATAre_1_1G50270.
- [FA0705] CoA 16:3(7Z,10Z,13Z) [(7Z,10Z,13Z)-Hexadecatrienoyl-CoA] [chloroplastMembrane] + [GL0201] DG(18:2(9Z,12Z)_18:3(9Z,12Z,15Z)) [chloroplastMembrane] + 0.462465 prot_G00821 [chloroplast] → CoA [chloroplast] + [GL0301] TG(16:3(7Z,10Z,13Z)_18:2(9Z,12Z)_18:3(9Z,12Z,15Z)) [plastoglobuli]. phytyl ester synthase (EC 2.3.1.-), encoded by ATAre_1_3G35650.
- [FA0706] 18:0-acp [Stearoyl-(acyl-carrier-protein)] [chloroplast] + [GL0201] DG(18:2(9Z,12Z)_18:3(9Z,12Z,15Z)) [chloroplastMembrane] + 0.459743 prot_G00170 [chloroplast] → holo-[acyl-carrier-protein] [chloroplast] + [GL0301] TG(18:2(9Z,12Z)/18:3(9Z,12Z,15Z)/18:0) [plastoglobuli]. phytyl ester synthase (EC 2.3.1.-), encoded by ATAre_1_1G50270.
- [FA0706] 18:0-acp [Stearoyl-(acyl-carrier-protein)] [chloroplast] + [GL0201] DG(18:2(9Z,12Z)_18:3(9Z,12Z,15Z)) [chloroplastMembrane] + 0.462465 prot_G00821 [chloroplast] → holo-[acyl-carrier-protein] [chloroplast] + [GL0301] TG(18:2(9Z,12Z)/18:3(9Z,12Z,15Z)/18:0) [plastoglobuli]. phytyl ester synthase (EC 2.3.1.-), encoded by ATAre_1_3G35650.